indole-3-acetate biosynthesis VI (bacteria) in an organism or community that the file does not name
Subsystem of bin_148 (David-Lee86/min-com-choc), a genome-scale metabolic model of an organism or community that the file does not name. It holds 3 reactions and 4 genes.

- L-tryptophan + 2-oxoglutarate <-> (indol-3-yl)pyruvate + L-glutamate in the cytosol. L-Tryptophan:2-oxoglutarate aminotransferase, encoded by (bin_148_contig15_77134_77979_+) or (bin_148_contig15_77915_78337_+) or (bin_148_contig15_78340_79545_+).
- H+ + (indol-3-yl)pyruvate -> CO2 + (indol-3-yl)acetaldehyde in the cytosol. Indol-3-yl-pyruvate carboxy-lyase, encoded by bin_148_contig14_114886_116577_-.
- (indol-3-yl)acetaldehyde + dioxygen + H2O -> H+ + (indol-3-yl)acetate + hydrogen peroxide in the cytosol. indole-3-acetaldehyde:oxygen oxidoreductase, no gene assigned.

Genes: bin_148_contig14_114886_116577_-, bin_148_contig15_77134_77979_+, bin_148_contig15_77915_78337_+, bin_148_contig15_78340_79545_+